One subsystem of Path2Models BMID000000141424, a genome-scale metabolic model of Stigmatella aurantiaca (strain DW4/3-1): 25 reactions and 9 genes.
The model assigns no subsystems; reactions are grouped by the KEGG pathway of their KEGG reaction, so a group may be only a fragment of its pathway. Arrows are two-way because the pipeline did not curate directions.

- H2O + 3,4-Dihydroanhydrorhodovibrin <=> 3',4'-Dihydrorhodovibrin in the intracellular. lycopene hydro-lyase (1-hydroxy-1,2-dihydrolycopene-forming) (EC 4.2.1.131), encoded by STAUR_7077.
- H2O + anhydrorhodovibrin <=> rhodovibrin in the intracellular. lycopene hydro-lyase (1-hydroxy-1,2-dihydrolycopene-forming) (EC 4.2.1.131), encoded by STAUR_7077.
- H2O + lycopene <=> rhodopin in the intracellular. lycopene hydro-lyase (1-hydroxy-1,2-dihydrolycopene-forming) (EC 4.2.1.131), encoded by STAUR_7077.
- gamma-carotene + H2O <=> 1'-Hydroxy-gamma-carotene in the intracellular. lycopene hydro-lyase (1-hydroxy-1,2-dihydrolycopene-forming) (EC 4.2.1.131), encoded by STAUR_7077.
- H2O + spheroiden-2-one <=> Hydroxyspheroidenone in the intracellular. lycopene hydro-lyase (1-hydroxy-1,2-dihydrolycopene-forming) (EC 4.2.1.131), encoded by STAUR_7077.
- H2O + spheroidene <=> Hydroxyspheroidene in the intracellular. lycopene hydro-lyase (1-hydroxy-1,2-dihydrolycopene-forming) (EC 4.2.1.131), encoded by STAUR_7077.
- H2O + Chlorobactene <=> Hydroxychlorobactene in the intracellular. lycopene hydro-lyase (1-hydroxy-1,2-dihydrolycopene-forming) (EC 4.2.1.131), encoded by STAUR_7077.
- zeaxanthin <=> adonixanthin in the intracellular. R07571, encoded by STAUR_6754.
- astaxanthin <=> adonixanthin in the intracellular. R07573, encoded by STAUR_6754.
- beta-cryptoxanthin <=> 3'-hydroxyechinenone in the intracellular. R07564, encoded by STAUR_6754.
- adonirubin <=> 3'-hydroxyechinenone in the intracellular. R07566, encoded by STAUR_6754.
- beta-cryptoxanthin <=> 3-hydroxyechinenone in the intracellular. R07565, encoded by STAUR_6754.
- adonirubin <=> 3-hydroxyechinenone in the intracellular. R07567, encoded by STAUR_6754.
- canthaxanthin <=> echinenone in the intracellular. R07563, encoded by STAUR_6754.
- all-trans-beta-carotene <=> echinenone in the intracellular. R05345, encoded by STAUR_6754.
- (3S,2'S)-4-Ketomyxol 2'-alpha-L-fucoside <=> myxol-2' fucoside in the intracellular. R07557, encoded by STAUR_6754.
- 2 Geranylgeranyl diphosphate <=> diphosphate(3-) + (1R,2R,3R)-prephytoene diphosphate in the intracellular. Geranylgeranyl-diphosphate:geranylgeranyl-diphosphate geranylgeranyltransferase (EC 2.5.1.32, 2.5.1.99), encoded by STAUR_7079.
- diphosphate(3-) + 15-cis-phytoene <=> (1R,2R,3R)-prephytoene diphosphate in the intracellular. prephytoene diphosphate:geranylgeranyl-diphosphate geranylgeranyltransferase (EC 2.5.1.32), encoded by STAUR_7079 or MetaCyc_GCZI_7079_MONOMER.
- diphosphate(3-) + all-trans-phytoene <=> (1R,2R,3R)-prephytoene diphosphate in the intracellular. prephytoene diphosphate:geranylgeranyl-diphosphate geranylgeranyltransferase (EC 2.5.1.32, 2.5.1.99), encoded by STAUR_7079 or MetaCyc_GCZI_7079_MONOMER.
- 2 Farnesyl diphosphate <=> diphosphate(3-) + presqualene diphosphate in the intracellular. farnesyl-diphosphate:farnesyl-diphosphate farnesyltransferase (EC 2.5.1.-, 2.5.1.103, 2.5.1.21, 2.5.1.96), encoded by STAUR_5419 or MetaCyc_GCZI_5419_MONOMER.
- H2O + neurosporene <=> 1-hydroxyneurosporene in the intracellular. lycopene hydro-lyase (1-hydroxy-1,2-dihydrolycopene-forming) (EC 4.2.1.131), encoded by STAUR_7077.
- 15-cis-phytoene + an oxidized electron acceptor <=> all-trans-phytofluene + AH2 in the intracellular. 15-cis-phytoene:acceptor oxidoreductase (EC 1.3.99.-, 1.3.99.28, 1.3.99.29, 1.3.99.30, 1.3.99.31), encoded by STAUR_0876 or STAUR_7080 or MetaCyc_GCZI_7080_MONOMER.
- all-trans-zeta-carotene + AH2 <=> all-trans-phytofluene + an oxidized electron acceptor in the intracellular. 15-cis-phytoene:acceptor oxidoreductase (EC 1.3.5.5, 1.3.99.-, 1.3.99.28, 1.3.99.29, 1.3.99.30, 1.3.99.31), encoded by STAUR_0876 or STAUR_7080.
- 2 H2O + lycopene + an oxidized electron acceptor <=> AH2 + dioxygen + neurosporene in the intracellular. Neurosporene, hydrogen-donor:oxygen oxidoreductase (EC 1.3.5.6, 1.3.99.26, 1.3.99.30, 1.3.99.31), encoded by STAUR_0876 or STAUR_7080.
- 2 H2O + an oxidized electron acceptor + neurosporene <=> all-trans-zeta-carotene + AH2 + dioxygen in the intracellular. zeta-Carotene, hydrogen-donor:oxygen oxidoreductase (EC 1.3.5.6, 1.3.99.26, 1.3.99.28, 1.3.99.30, 1.3.99.31), encoded by STAUR_0876 or STAUR_7080.

Subsystem: Carotenoid biosynthesis